One subsystem of Fischerella-sp-NIES-3754 (paromita98/RECONSTRUCTION-OF-GENOME-SCALE-METABOLIC-MODEL), a genome-scale metabolic model of an organism or community that the file does not name: 17 reactions and 1 gene.

- Acyl-CoA + 2-Acyl-sn-glycerol 3-phosphate → H+ + CoA + 1,2-diacyl-sn-glycerol 3-phosphate in the cytosol. Acyl-CoA:2-acyl-sn-glycerol-3-phosphate O-acyltransferase (EC 2.3.1.51), encoded by NZ_AP017305_1_261371_260706.
- H+ + Dodecanoyl-ACP + 1-dodecanoyl-sn-glycerol 3-phosphate → ACP + 1,2-didodecanoyl-sn-glycerol 3-phosphate in the cytosol. 1-tetradecanoyl-sn-glycerol 3-phosphate O-acyltransferase (n-C12:0) (EC 2.3.1.51), encoded by NZ_AP017305_1_261371_260706.
- H+ + Myristoyl-ACP + 1-tetradecanoyl-sn-glycerol 3-phosphate ⇌ ACP + 1,2-ditetradecanoyl-sn-glycerol 3-phosphate in the cytosol. 1-tetradecanoyl-sn-glycerol 3-phosphate O-acyltransferase (n-C14:0) (EC 2.3.1.51), encoded by NZ_AP017305_1_261371_260706.
- Tetradecenoyl-ACP + 1-tetradec-7-enoyl-sn-glycerol 3-phosphate → ACP + 1,2-ditetradec-7-enoyl-sn-glycerol 3-phosphate in the cytosol. 1-tetradec-7-enoyl-sn-glycerol 3-phosphate O-acyltransferase (n-C14:1) (EC 2.3.1.51), encoded by NZ_AP017305_1_261371_260706.
- Palmitoyl-ACP + 1-hexadecanoyl-sn-glycerol 3-phosphate → ACP + 1,2-dihexadecanoyl-sn-glycerol 3-phosphate in the cytosol. 1-hexadecanoyl-sn-glycerol 3-phosphate O-acyltransferase (n-C16:0) (EC 2.3.1.51), encoded by NZ_AP017305_1_261371_260706.
- Hexadecenoyl-ACP + 1-hexadec-9-enoyl-sn-glycerol 3-phosphate → ACP + 1,2-dihexadec-9-enoyl-sn-glycerol 3-phosphate in the cytosol. 1-hexadec-7-enoyl-sn-glycerol 3-phosphate O-acyltransferase (n-C16:1) (EC 2.3.1.51), encoded by NZ_AP017305_1_261371_260706.
- H+ + Octadecanoyl-ACP + 1-octadecanoyl-sn-glycerol 3-phosphate → ACP + 1,2-dioctadecanoyl-sn-glycerol 3-phosphate in the cytosol. 1-octadecanoyl-sn-glycerol 3-phosphate O-acyltransferase (n-C18:0) (EC 2.3.1.51), encoded by NZ_AP017305_1_261371_260706.
- Octadecenoyl-ACP + 1-octadec-11-enoyl-sn-glycerol 3-phosphate → ACP + 1,2-dioctadec-11-enoyl-sn-glycerol 3-phosphate in the cytosol. 1-octadec-7-enoyl-sn-glycerol 3-phosphate O-acyltransferase (n-C18:1) (EC 2.3.1.51), encoded by NZ_AP017305_1_261371_260706.
- Palmitoyl-CoA + 1-hexadecanoyl-sn-glycerol 3-phosphate → CoA + 1,2-dihexadecanoyl-sn-glycerol 3-phosphate in the cytosol. palmitoyl-1-acylglycerol-3-phosphate O-acyltransferase (EC 2.3.1.51), encoded by NZ_AP017305_1_261371_260706.
- H+ + Myristoyl-CoA + 1-tetradecanoyl-sn-glycerol 3-phosphate → CoA + 1,2-ditetradecanoyl-sn-glycerol 3-phosphate in the cytosol. myristoyl-1-acylglycerol-3-phosphate O-acyltransferase (EC 2.3.1.51), encoded by NZ_AP017305_1_261371_260706.
- H+ + strcoa + 1-octadecanoyl-sn-glycerol 3-phosphate → CoA + 1,2-dioctadecanoyl-sn-glycerol 3-phosphate in the cytosol. stearoyl-1-acylglycerol-3-phosphate O-acyltransferase (EC 2.3.1.51), encoded by NZ_AP017305_1_261371_260706.
- fa11coa + 1-isoheptadecanoyl-sn-glycerol 3-phosphate → H+ + CoA + 1,2-diisoheptadecanoyl-sn-glycerol 3-phosphate in the cytosol. isoheptadecanoyl-1-acylglycerol-3-phosphate O-acyltransferase (EC 2.3.1.51), encoded by NZ_AP017305_1_261371_260706.
- fa12coa + 1-anteisoheptadecanoyl-sn-glycerol 3-phosphate → H+ + CoA + 1,2-dianteisoheptadecanoyl-sn-glycerol 3-phosphate in the cytosol. anteisoheptadecanoyl-1-acylglycerol-3-phosphate O-acyltransferase (EC 2.3.1.51), encoded by NZ_AP017305_1_261371_260706.
- fa1coa + 1-isotetradecanoyl-sn-glycerol 3-phosphate → H+ + CoA + 1,2-diisotetradecanoyl-sn-glycerol 3-phosphate in the cytosol. isotetradecanoyl-1-acylglycerol-3-phosphate O-acyltransferase (EC 2.3.1.51), encoded by NZ_AP017305_1_261371_260706.
- fa3coa + 1-isopentadecanoyl-sn-glycerol 3-phosphate → H+ + CoA + 1,2-diisopentadecanoyl-sn-glycerol 3-phosphate in the cytosol. isopentadecanoyl-1-acylglycerol-3-phosphate O-acyltransferase (EC 2.3.1.51), encoded by NZ_AP017305_1_261371_260706.
- fa4coa + 1-anteisopentadecanoyl-sn-glycerol 3-phosphate → H+ + CoA + 1,2-dianteisopentadecanoyl-sn-glycerol 3-phosphate in the cytosol. anteisopentadecanoyl-1-acylglycerol-3-phosphate O-acyltransferase (EC 2.3.1.51), encoded by NZ_AP017305_1_261371_260706.
- fa6coa + 1-isohexadecanoyl-sn-glycerol 3-phosphate → H+ + CoA + 1,2-diisohexadecanoyl-sn-glycerol 3-phosphate in the cytosol. isohexadecanoyl-1-acylglycerol-3-phosphate O-acyltransferase (EC 2.3.1.51), encoded by NZ_AP017305_1_261371_260706.

Subsystem: anandamide biosynthesis II